One subsystem of AGORA2 Escherichia coli 7 1982, a genome-scale metabolic model of Escherichia coli 7 1982, version 2.01: 1141 reactions (part 2 of 6).

reaction | equation | compartment | EC | gene rule | PMID
L-alanyl-L-glutamine transport via ABC system, periplasmatic | L-alanyl-L-glutamine [periplasm] + ATP [cytosol] + Water [cytosol] → ADP [cytosol] + L-alanyl-L-glutamine [cytosol] + proton [cytosol] + hydrogenphosphate [cytosol] | several | - | - | -
L-alanyl-L-glutamate diffusion extracellular to periplasm | L-alanyl-L-glutamate [extracellular space] ⇌ L-alanyl-L-glutamate [periplasm] | several | - | - | -
L-alanyl-L-glutamate transport via ABC system, periplasmatic | L-alanyl-L-glutamate [periplasm] + ATP [cytosol] + Water [cytosol] → ADP [cytosol] + L-alanyl-L-glutamate [cytosol] + proton [cytosol] + hydrogenphosphate [cytosol] | several | - | - | -
L-alanylglycine diffusion extracellular to periplasm | L-alanylglycine [extracellular space] ⇌ L-alanylglycine [periplasm] | several | - | - | -
L-alanylglycine transport via ABC system, periplasmatic | L-alanylglycine [periplasm] + ATP [cytosol] + Water [cytosol] → ADP [cytosol] + L-alanylglycine [cytosol] + proton [cytosol] + hydrogenphosphate [cytosol] | several | - | - | -
L-alanyl-L-histidine diffusion extracellular to periplasm | L-alanyl-L-histidine [extracellular space] ⇌ L-alanyl-L-histidine [periplasm] | several | - | - | -
L-alanyl-L-histidine transport via ABC system, periplasmatic | L-alanyl-L-histidine [periplasm] + ATP [cytosol] + Water [cytosol] → ADP [cytosol] + L-alanyl-L-histidine [cytosol] + proton [cytosol] + hydrogenphosphate [cytosol] | several | - | - | -
L-alanyl-L-leucine diffusion extracellular to periplasm | L-alanyl-L-leucine [extracellular space] ⇌ L-alanyl-L-leucine [periplasm] | several | - | - | -
L-alanyl-L-leucine transport via ABC system, periplasmatic | L-alanyl-L-leucine [periplasm] + ATP [cytosol] + Water [cytosol] → ADP [cytosol] + L-alanyl-L-leucine [cytosol] + proton [cytosol] + hydrogenphosphate [cytosol] | several | - | - | -
L-alanyl-L-threonine diffusion extracellular to periplasm | L-alanyl-L-threonine [extracellular space] ⇌ L-alanyl-L-threonine [periplasm] | several | - | - | -
L-alanyl-L-threonine transport via ABC system, periplasmatic | L-alanyl-L-threonine [periplasm] + ATP [cytosol] + Water [cytosol] → ADP [cytosol] + L-alanyl-L-threonine [cytosol] + proton [cytosol] + hydrogenphosphate [cytosol] | several | - | - | -
D-alanine diffusion extracellular to periplasm | D-alanine [extracellular space] ⇌ D-alanine [periplasm] | several | - | - | -
D-Alanine Transport via Proton Symport, periplasmatic | D-alanine [periplasm] + proton [periplasm] ⇌ D-alanine [cytosol] + proton [cytosol] | several | - | - | -
L-alanine diffusion extracellular to periplasm | L-alanine [extracellular space] ⇌ L-alanine [periplasm] | several | - | - | -
Transport of Alanine via Pat4, periplasmatic | L-alanine [periplasm] ⇌ L-alanine [cytosol] | several | - | - | -
L-alanine transport in via proton symport, periplasmatic | L-alanine [periplasm] + proton [periplasm] → L-alanine [cytosol] + proton [cytosol] | several | - | - | -
Allantoin diffusion extracellular to periplasm | Allantoin [extracellular space] ⇌ Allantoin [periplasm] | several | - | - | -
Allatoin transport in via proton symport, periplasmatic | Allantoin [periplasm] + proton [periplasm] ⇌ Allantoin [cytosol] + proton [cytosol] | several | - | - | -
4-Hydroxyalprazolam Glucuronide diffusion extracellular to periplasm | 4-Hydroxyalprazolam Glucuronide [extracellular space] ⇌ 4-Hydroxyalprazolam Glucuronide [periplasm] | several | - | - | -
Glucuronate transport in via proton symport 4-Hydroxyalprazolam Glucuronide, periplasmatic | 4-Hydroxyalprazolam Glucuronide [periplasm] + proton [periplasm] → 4-Hydroxyalprazolam Glucuronide [cytosol] + proton [cytosol] | several | - | - | -
beta-glucuronidase reaction product export 4-Hydroxyalprazolam, periplasmatic | 4-Hydroxyalprazolam [cytosol] → 4-Hydroxyalprazolam [periplasm] | several | - | - | -
4-Hydroxyalprazolam diffusion extracellular to periplasm | 4-Hydroxyalprazolam [extracellular space] ⇌ 4-Hydroxyalprazolam [periplasm] | several | - | - | -
Alpha-Hydroxyalprazolam Glucuronide diffusion extracellular to periplasm | Alpha-Hydroxyalprazolam Glucuronide [extracellular space] ⇌ Alpha-Hydroxyalprazolam Glucuronide [periplasm] | several | - | - | -
Glucuronate transport in via proton symport Alpha-Hydroxyalprazolam Glucuronide, periplasmatic | Alpha-Hydroxyalprazolam Glucuronide [periplasm] + proton [periplasm] → Alpha-Hydroxyalprazolam Glucuronide [cytosol] + proton [cytosol] | several | - | - | -
beta-glucuronidase reaction product export Alpha-Hydroxyalprazolam, periplasmatic | Alpha-Hydroxyalprazolam [cytosol] → Alpha-Hydroxyalprazolam [periplasm] | several | - | - | -
Alpha-Hydroxyalprazolam diffusion extracellular to periplasm | Alpha-Hydroxyalprazolam [extracellular space] ⇌ Alpha-Hydroxyalprazolam [periplasm] | several | - | - | -
Desmethylalfentanil Glucuronide (AM14 Glucuronide) diffusion extracellular to periplasm | Desmethylalfentanil Glucuronide (AM14 Glucuronide) [extracellular space] ⇌ Desmethylalfentanil Glucuronide (AM14 Glucuronide) [periplasm] | several | - | - | -
Glucuronate transport in via proton symport Desmethylalfentanil Glucuronide (AM14 Glucuronide), periplasmatic | Desmethylalfentanil Glucuronide (AM14 Glucuronide) [periplasm] + proton [periplasm] → Desmethylalfentanil Glucuronide (AM14 Glucuronide) [cytosol] + proton [cytosol] | several | - | - | -
beta-glucuronidase reaction product export Desmethylalfentanil (AM14), periplasmatic | Desmethylalfentanil (AM14) [cytosol] → Desmethylalfentanil (AM14) [periplasm] | several | - | - | -
Desmethylalfentanil (AM14) diffusion extracellular to periplasm | Desmethylalfentanil (AM14) [extracellular space] ⇌ Desmethylalfentanil (AM14) [periplasm] | several | - | - | -
beta-glucuronidase reaction product export AM1c (cyclosporine), periplasmatic | AM1c (cyclosporine) [cytosol] → AM1c (cyclosporine) [periplasm] | several | - | - | -
AM1c (cyclosporine) diffusion extracellular to periplasm | AM1c (cyclosporine) [extracellular space] ⇌ AM1c (cyclosporine) [periplasm] | several | - | - | -
AM1c-glucuronide (cyclosporine) diffusion extracellular to periplasm | AM1c-glucuronide (cyclosporine) [extracellular space] ⇌ AM1c-glucuronide (cyclosporine) [periplasm] | several | - | - | -
Glucuronate transport in via proton symport AM1c-glucuronide (cyclosporine), periplasmatic | AM1c-glucuronide (cyclosporine) [periplasm] + proton [periplasm] → AM1c-glucuronide (cyclosporine) [cytosol] + proton [cytosol] | several | - | - | -
N-(4-Hydroxyphenyl)Propanamide Glucuronide (AM5 Glucuronide) diffusion extracellular to periplasm | N-(4-Hydroxyphenyl)Propanamide Glucuronide (AM5 Glucuronide) [extracellular space] ⇌ N-(4-Hydroxyphenyl)Propanamide Glucuronide (AM5 Glucuronide) [periplasm] | several | - | - | -
Glucuronate transport in via proton symport N-(4-Hydroxyphenyl)Propanamide Glucuronide (AM5 Glucuronide), periplasmatic | N-(4-Hydroxyphenyl)Propanamide Glucuronide (AM5 Glucuronide) [periplasm] + proton [periplasm] → N-(4-Hydroxyphenyl)Propanamide Glucuronide (AM5 Glucuronide) [cytosol] + proton [cytosol] | several | - | - | -
beta-glucuronidase reaction product export N-(4-Hydroxyphenyl)Propanamide (AM5), periplasmatic | N-(4-Hydroxyphenyl)Propanamide (AM5) [cytosol] → N-(4-Hydroxyphenyl)Propanamide (AM5) [periplasm] | several | - | - | -
N-(4-Hydroxyphenyl)Propanamide (AM5) diffusion extracellular to periplasm | N-(4-Hydroxyphenyl)Propanamide (AM5) [extracellular space] ⇌ N-(4-Hydroxyphenyl)Propanamide (AM5) [periplasm] | several | - | - | -
Desmethylnoralfentanil Glucuronide (AM6 Glucuronide) diffusion extracellular to periplasm | Desmethylnoralfentanil Glucuronide (AM6 Glucuronide) [extracellular space] ⇌ Desmethylnoralfentanil Glucuronide (AM6 Glucuronide) [periplasm] | several | - | - | -
Glucuronate transport in via proton symport Desmethylnoralfentanil Glucuronide (AM6 Glucuronide), periplasmatic | Desmethylnoralfentanil Glucuronide (AM6 Glucuronide) [periplasm] + proton [periplasm] → Desmethylnoralfentanil Glucuronide (AM6 Glucuronide) [cytosol] + proton [cytosol] | several | - | - | -
beta-glucuronidase reaction product export Desmethylnoralfentanil (AM6), periplasmatic | Desmethylnoralfentanil (AM6) [cytosol] → Desmethylnoralfentanil (AM6) [periplasm] | several | - | - | -
Desmethylnoralfentanil (AM6) diffusion extracellular to periplasm | Desmethylnoralfentanil (AM6) [extracellular space] ⇌ Desmethylnoralfentanil (AM6) [periplasm] | several | - | - | -
Carboxylamiodarone Glucuronide (M19) diffusion extracellular to periplasm | Carboxylamiodarone Glucuronide (M19) [extracellular space] ⇌ Carboxylamiodarone Glucuronide (M19) [periplasm] | several | - | - | -
Glucuronate transport in via proton symport Carboxylamiodarone Glucuronide (M19), periplasmatic | Carboxylamiodarone Glucuronide (M19) [periplasm] + proton [periplasm] → Carboxylamiodarone Glucuronide (M19) [cytosol] + proton [cytosol] | several | - | - | -
beta-glucuronidase reaction product export Carboxylamiodarone (M12), periplasmatic | Carboxylamiodarone (M12) [cytosol] → Carboxylamiodarone (M12) [periplasm] | several | - | - | -
Carboxylamiodarone (M12) diffusion extracellular to periplasm | Carboxylamiodarone (M12) [extracellular space] ⇌ Carboxylamiodarone (M12) [periplasm] | several | - | - | -
Amiodarone Glucuronide (M16) diffusion extracellular to periplasm | Amiodarone Glucuronide (M16) [extracellular space] ⇌ Amiodarone Glucuronide (M16) [periplasm] | several | - | - | -
Glucuronate transport in via proton symport Amiodarone Glucuronide (M16), periplasmatic | Amiodarone Glucuronide (M16) [periplasm] + proton [periplasm] → Amiodarone Glucuronide (M16) [cytosol] + proton [cytosol] | several | - | - | -
beta-glucuronidase reaction product export Amiodarone, periplasmatic | Amiodarone [cytosol] → Amiodarone [periplasm] | several | - | - | -
Amiodarone diffusion extracellular to periplasm | Amiodarone [extracellular space] ⇌ Amiodarone [periplasm] | several | - | - | -
Amantadine M6 Glucuronide diffusion extracellular to periplasm | Amantadine M6 Glucuronide [extracellular space] ⇌ Amantadine M6 Glucuronide [periplasm] | several | - | - | -
Glucuronate transport in via proton symport Amantadine M6 Glucuronide, periplasmatic | Amantadine M6 Glucuronide [periplasm] + proton [periplasm] → Amantadine M6 Glucuronide [cytosol] + proton [cytosol] | several | - | - | -
beta-glucuronidase reaction product export Oxidation Product Of M3 M6, periplasmatic | Oxidation Product Of M3 M6 [cytosol] → Oxidation Product Of M3 M6 [periplasm] | several | - | - | -
Oxidation Product Of M3 M6 diffusion extracellular to periplasm | Oxidation Product Of M3 M6 [extracellular space] ⇌ Oxidation Product Of M3 M6 [periplasm] | several | - | - | -
4-Aminobenzoylglycine Glucuronide diffusion extracellular to periplasm | 4-Aminobenzoylglycine Glucuronide [extracellular space] ⇌ 4-Aminobenzoylglycine Glucuronide [periplasm] | several | - | - | -
Glucuronate transport in via proton symport 4-Aminobenzoylglycine Glucuronide, periplasmatic | 4-Aminobenzoylglycine Glucuronide [periplasm] + proton [periplasm] → 4-Aminobenzoylglycine Glucuronide [cytosol] + proton [cytosol] | several | - | - | -
beta-glucuronidase reaction product export 4-Aminobenzoylglycine, periplasmatic | 4-Aminobenzoylglycine [cytosol] → 4-Aminobenzoylglycine [periplasm] | several | - | - | -
4-Aminobenzoylglycine diffusion extracellular to periplasm | 4-Aminobenzoylglycine [extracellular space] ⇌ 4-Aminobenzoylglycine [periplasm] | several | - | - | -
7-Amino Nitrozepam diffusion extracellular to periplasm | 7-Amino Nitrozepam [extracellular space] ⇌ 7-Amino Nitrozepam [periplasm] | several | - | - | -
L-arabinose diffusion extracellular to periplasm | L-arabinose [extracellular space] ⇌ L-arabinose [periplasm] | several | - | - | -
L-arabinose transport via ABC system, periplasmatic | L-arabinose [periplasm] + ATP [cytosol] + Water [cytosol] → ADP [cytosol] + L-arabinose [cytosol] + proton [cytosol] + hydrogenphosphate [cytosol] | several | 3.6.3.17 | - | -
L-arabinose transport via proton symport, periplasmatic | L-arabinose [periplasm] + proton [periplasm] ⇌ L-arabinose [cytosol] + proton [cytosol] | several | - | - | -
Arbutin diffusion extracellular to periplasm | Arbutin [extracellular space] ⇌ Arbutin [periplasm] | several | - | - | -
arbutin transport via PEP:Pyr PTS, periplasmatic | Arbutin [periplasm] + Phosphoenolpyruvate [cytosol] → Arbutin 6-phosphate [cytosol] + Pyruvate [cytosol] | several | - | - | -
L-arginine diffusion extracellular to periplasm | L-arginine [extracellular space] ⇌ L-arginine [periplasm] | several | - | - | -
Y+Lat2 Utilized Transport, periplasmatic | L-arginine [periplasm] + Ornithine [cytosol] ⇌ L-arginine [cytosol] + Ornithine [periplasm] | several | - | - | -
ornithine transport via ABC system, periplasmatic | ATP [cytosol] + Water [cytosol] + Ornithine [periplasm] → ADP [cytosol] + proton [cytosol] + Ornithine [cytosol] + hydrogenphosphate [cytosol] | several | 3.6.3.21 | - | -
putrescine/ornithine antiporter, periplasmatic | Ornithine [cytosol] + Putrescine [periplasm] ⇌ Ornithine [periplasm] + Putrescine [cytosol] | several | - | - | -
Ornithine diffusion extracellular to periplasm | Ornithine [extracellular space] ⇌ Ornithine [periplasm] | several | - | - | -
putrescine excretion (cytosol to extracellular), periplasmatic | Putrescine [cytosol] → Putrescine [periplasm] | several | - | - | -
Putrescine-ABC transport, periplasmatic | ATP [cytosol] + Water [cytosol] + Putrescine [periplasm] → ADP [cytosol] + proton [cytosol] + hydrogenphosphate [cytosol] + Putrescine [cytosol] | several | 3.6.3.31 | - | -
putrescine transport in via proton symport, periplasmatic | proton [periplasm] + Putrescine [periplasm] → proton [cytosol] + Putrescine [cytosol] | several | - | - | -
Putrescine diffusion extracellular to periplasm | Putrescine [extracellular space] ⇌ Putrescine [periplasm] | several | - | - | -
L-asparagine diffusion extracellular to periplasm | L-asparagine [extracellular space] ⇌ L-asparagine [periplasm] | several | - | - | -
L-asparagine reversible transport via proton symport, periplasmatic | L-asparagine [periplasm] + proton [periplasm] ⇌ L-asparagine [cytosol] + proton [cytosol] | several | - | - | -
arsenite diffusion extracellular to periplasm | arsenite [extracellular space] ⇌ arsenite [periplasm] | several | - | - | -
arsenite transport via diffusion, periplasmatic | arsenite [periplasm] ⇌ arsenite [cytosol] | several | - | - | -
arsenate diffusion extracellular to periplasm | arsenate [extracellular space] ⇌ arsenate [periplasm] | several | - | - | -
Arsenate transport via permease, periplasmatic | arsenate [periplasm] ⇌ arsenate [cytosol] | several | - | - | -
L-aspartate diffusion extracellular to periplasm | L-aspartate [extracellular space] ⇌ L-aspartate [periplasm] | several | - | - | -
L-aspartate transport via ABC system, periplasmatic | L-aspartate [periplasm] + ATP [cytosol] + Water [cytosol] → ADP [cytosol] + L-aspartate [cytosol] + proton [cytosol] + hydrogenphosphate [cytosol] | several | 3.6.3.21 | - | -
Aspartate transport via proton symport (2 H) irreversible, periplasmatic | L-aspartate [periplasm] + 2 proton [periplasm] → L-aspartate [cytosol] + 2 proton [cytosol] | several | - | - | -
L-asparate transport via proton symport (3 H), periplasmatic | L-aspartate [periplasm] + 3 proton [periplasm] → L-aspartate [cytosol] + 3 proton [cytosol] | several | - | - | -
beta-glucuronidase reaction product export atorvastatin-acid, periplasmatic | atorvastatin-acid [cytosol] → atorvastatin-acid [periplasm] | several | - | - | -
atorvastatin-acid diffusion extracellular to periplasm | atorvastatin-acid [extracellular space] ⇌ atorvastatin-acid [periplasm] | several | - | - | -
atorvastatin-acyl-glucuronide / G2 diffusion extracellular to periplasm | atorvastatin-acyl-glucuronide / G2 [extracellular space] ⇌ atorvastatin-acyl-glucuronide / G2 [periplasm] | several | - | - | -
Glucuronate transport in via proton symport atorvastatin-acyl-glucuronide / G2, periplasmatic | atorvastatin-acyl-glucuronide / G2 [periplasm] + proton [periplasm] → atorvastatin-acyl-glucuronide / G2 [cytosol] + proton [cytosol] | several | - | - | -
atorvastatin-ether-glucuronide -G1 diffusion extracellular to periplasm | atorvastatin-ether-glucuronide -G1 [extracellular space] ⇌ atorvastatin-ether-glucuronide -G1 [periplasm] | several | - | - | -
Glucuronate transport in via proton symport atorvastatin-ether-glucuronide -G1, periplasmatic | atorvastatin-ether-glucuronide -G1 [periplasm] + proton [periplasm] → atorvastatin-ether-glucuronide -G1 [cytosol] + proton [cytosol] | several | - | - | -
atorvastatin-lactone-ether-glucuronide / G3 diffusion extracellular to periplasm | atorvastatin-lactone-ether-glucuronide / G3 [extracellular space] ⇌ atorvastatin-lactone-ether-glucuronide / G3 [periplasm] | several | - | - | -
Glucuronate transport in via proton symport atorvastatin-lactone-ether-glucuronide / G3, periplasmatic | atorvastatin-lactone-ether-glucuronide / G3 [periplasm] + proton [periplasm] → atorvastatin-lactone-ether-glucuronide / G3 [cytosol] + proton [cytosol] | several | - | - | -
beta-glucuronidase reaction product export atorvastatin-lactone, periplasmatic | atorvastatin-lactone [cytosol] → atorvastatin-lactone [periplasm] | several | - | - | -
atorvastatin-lactone diffusion extracellular to periplasm | atorvastatin-lactone [extracellular space] ⇌ atorvastatin-lactone [periplasm] | several | - | - | -
Bis-(P-Hydroxy-Phenyl)-Pyridyl-2-Methane Glucuronide diffusion extracellular to periplasm | Bis-(P-Hydroxy-Phenyl)-Pyridyl-2-Methane Glucuronide [extracellular space] ⇌ Bis-(P-Hydroxy-Phenyl)-Pyridyl-2-Methane Glucuronide [periplasm] | several | - | - | -
Glucuronate transport in via proton symport Bis-(P-Hydroxy-Phenyl)-Pyridyl-2-Methane Glucuronide, periplasmatic | Bis-(P-Hydroxy-Phenyl)-Pyridyl-2-Methane Glucuronide [periplasm] + proton [periplasm] → Bis-(P-Hydroxy-Phenyl)-Pyridyl-2-Methane Glucuronide [cytosol] + proton [cytosol] | several | - | - | -
beta-glucuronidase reaction product export (Bis-(P-Hydroxyphenyl)-Pyridyl-2-Methane, periplasmatic | (Bis-(P-Hydroxyphenyl)-Pyridyl-2-Methane [cytosol] → (Bis-(P-Hydroxyphenyl)-Pyridyl-2-Methane [periplasm] | several | - | - | -
(Bis-(P-Hydroxyphenyl)-Pyridyl-2-Methane diffusion extracellular to periplasm | (Bis-(P-Hydroxyphenyl)-Pyridyl-2-Methane [extracellular space] ⇌ (Bis-(P-Hydroxyphenyl)-Pyridyl-2-Methane [periplasm] | several | - | - | -
beta-glucuronidase reaction product export BILR 355, periplasmatic | BILR 355 [cytosol] → BILR 355 [periplasm] | several | - | - | -
BILR 355 diffusion extracellular to periplasm | BILR 355 [extracellular space] ⇌ BILR 355 [periplasm] | several | - | - | -
BILR M10 diffusion extracellular to periplasm | BILR M10 [extracellular space] ⇌ BILR M10 [periplasm] | several | - | - | -
Glucuronate transport in via proton symport BILR M10, periplasmatic | BILR M10 [periplasm] + proton [periplasm] → BILR M10 [cytosol] + proton [cytosol] | several | - | - | -
BILR M12 diffusion extracellular to periplasm | BILR M12 [extracellular space] ⇌ BILR M12 [periplasm] | several | - | - | -
Glucuronate transport in via proton symport BILR M12, periplasmatic | BILR M12 [periplasm] + proton [periplasm] → BILR M12 [cytosol] + proton [cytosol] | several | - | - | -
beta-glucuronidase reaction product export BILR M14, periplasmatic | BILR M14 [cytosol] → BILR M14 [periplasm] | several | - | - | -
BILR M14 diffusion extracellular to periplasm | BILR M14 [extracellular space] ⇌ BILR M14 [periplasm] | several | - | - | -
BILR M15 diffusion extracellular to periplasm | BILR M15 [extracellular space] ⇌ BILR M15 [periplasm] | several | - | - | -
Glucuronate transport in via proton symport BILR M15, periplasmatic | BILR M15 [periplasm] + proton [periplasm] → BILR M15 [cytosol] + proton [cytosol] | several | - | - | -
BILR M16 diffusion extracellular to periplasm | BILR M16 [extracellular space] ⇌ BILR M16 [periplasm] | several | - | - | -
Glucuronate transport in via proton symport BILR M16, periplasmatic | BILR M16 [periplasm] + proton [periplasm] → BILR M16 [cytosol] + proton [cytosol] | several | - | - | -
beta-glucuronidase reaction product export BILR M7, periplasmatic | BILR M7 [cytosol] → BILR M7 [periplasm] | several | - | - | -
BILR M7 diffusion extracellular to periplasm | BILR M7 [extracellular space] ⇌ BILR M7 [periplasm] | several | - | - | -
Bosentan Glucuronide diffusion extracellular to periplasm | Bosentan Glucuronide [extracellular space] ⇌ Bosentan Glucuronide [periplasm] | several | - | - | -
Glucuronate transport in via proton symport Bosentan Glucuronide, periplasmatic | Bosentan Glucuronide [periplasm] + proton [periplasm] → Bosentan Glucuronide [cytosol] + proton [cytosol] | several | - | - | -
beta-glucuronidase reaction product export Bosentan, periplasmatic | Bosentan [cytosol] → Bosentan [periplasm] | several | - | - | -
Bosentan diffusion extracellular to periplasm | Bosentan [extracellular space] ⇌ Bosentan [periplasm] | several | - | - | -
Biotin diffusion extracellular to periplasm | Biotin [extracellular space] ⇌ Biotin [periplasm] | several | - | - | -
Biotin uptake via permease (reversible), periplasmatic | Biotin [periplasm] ⇌ Biotin [cytosol] | several | - | - | -
butanesulfonate diffusion extracellular to periplasm | butanesulfonate [extracellular space] ⇌ butanesulfonate [periplasm] | several | - | - | -
butanesulfonate transport via ABC system, periplasmatic | ATP [cytosol] + butanesulfonate [periplasm] + Water [cytosol] → ADP [cytosol] + butanesulfonate [cytosol] + proton [cytosol] + hydrogenphosphate [cytosol] | several | - | - | -
Benzamide transport via proton symport, periplasm | Benzamide [periplasm] + proton [periplasm] ⇌ Benzamide [cytosol] + proton [cytosol] | several | - | - | -
Benzoic Acid Glucuronide diffusion extracellular to periplasm | Benzoic Acid Glucuronide [extracellular space] ⇌ Benzoic Acid Glucuronide [periplasm] | several | - | - | -
Glucuronate transport in via proton symport Benzoic Acid Glucuronide, periplasmatic | Benzoic Acid Glucuronide [periplasm] + proton [periplasm] → Benzoic Acid Glucuronide [cytosol] + proton [cytosol] | several | - | - | -
beta-glucuronidase reaction product export Benzoate, periplasmatic | benzoate [cytosol] → benzoate [periplasm] | several | - | - | -
benzoate diffusion extracellular to periplasm | benzoate [extracellular space] ⇌ benzoate [periplasm] | several | - | - | -
chenodeoxycholate diffusion extracellular to periplasm | chenodeoxycholate [extracellular space] ⇌ chenodeoxycholate [periplasm] | several | - | - | -
Bile acid transport, chenodeoxycholate, periplasmatic | chenodeoxycholate [periplasm] + proton [periplasm] ⇌ chenodeoxycholate [cytosol] + proton [cytosol] | several | - | - | -
calcium(2+) diffusion extracellular to periplasm | calcium(2+) [extracellular space] ⇌ calcium(2+) [periplasm] | several | 3.6.3.8 | - | -
Calcium transport via proton antiport, irreversible, periplasmatic | calcium(2+) [periplasm] + proton [cytosol] → calcium(2+) [cytosol] + proton [periplasm] | several | - | - | -
S-carboxy ibuprofen glucuronide diffusion extracellular to periplasm | S-carboxy ibuprofen glucuronide [extracellular space] ⇌ S-carboxy ibuprofen glucuronide [periplasm] | several | - | - | -
Glucuronate transport in via proton symport (in),S-carboxy ibuprofen glucuronide, periplasmatic | S-carboxy ibuprofen glucuronide [periplasm] + proton [periplasm] → S-carboxy ibuprofen glucuronide [cytosol] + proton [cytosol] | several | - | - | -
beta-glucuronidase reaction product export,S-carboxy ibuprofen, periplasmatic | S-carboxy ibuprofen [cytosol] → S-carboxy ibuprofen [periplasm] | several | - | - | -
S-carboxy ibuprofen diffusion extracellular to periplasm | S-carboxy ibuprofen [extracellular space] ⇌ S-carboxy ibuprofen [periplasm] | several | - | - | -
Cob(I)alamin diffusion extracellular to periplasm | Cob(I)alamin [extracellular space] ⇌ Cob(I)alamin [periplasm] | several | - | - | -
Cob(1)alamin transport via ABC system, periplasmatic | ATP [cytosol] + Cob(I)alamin [periplasm] + Water [cytosol] → ADP [cytosol] + Cob(I)alamin [cytosol] + proton [cytosol] + hydrogenphosphate [cytosol] | several | 3.6.3.33 | - | -
Cobalamin secretion, periplasmatic | Cob(I)alamin [cytosol] → Cob(I)alamin [periplasm] | several | - | - | -
Cob(II)alamin diffusion extracellular to periplasm | Cob(II)alamin [extracellular space] ⇌ Cob(II)alamin [periplasm] | several | - | - | -
Cob(II)alamin transport via ABC system, periplasmatic | ATP [cytosol] + Cob(II)alamin [periplasm] + Water [cytosol] → ADP [cytosol] + Cob(II)alamin [cytosol] + proton [cytosol] + hydrogenphosphate [cytosol] | several | - | - | -
Carbamazepine Glucuronide diffusion extracellular to periplasm | Carbamazepine Glucuronide [extracellular space] ⇌ Carbamazepine Glucuronide [periplasm] | several | - | - | -
Glucuronate transport in via proton symport Carbamazepine Glucuronide, periplasmatic | Carbamazepine Glucuronide [periplasm] + proton [periplasm] → Carbamazepine Glucuronide [cytosol] + proton [cytosol] | several | - | - | -
beta-glucuronidase reaction product export Carbamazepine, periplasmatic | Carbamazepine [cytosol] → Carbamazepine [periplasm] | several | - | - | -
Carbamazepine diffusion extracellular to periplasm | Carbamazepine [extracellular space] ⇌ Carbamazepine [periplasm] | several | - | - | -
cadmium transport out via ABC system, periplasmatic | ATP [cytosol] + Cadmium [cytosol] + Water [cytosol] → ADP [cytosol] + Cadmium [periplasm] + proton [cytosol] + hydrogenphosphate [cytosol] | several | - | - | -
Cadmium diffusion extracellular to periplasm | Cadmium [extracellular space] ⇌ Cadmium [periplasm] | several | - | - | -
CD6168 Glucuronide diffusion extracellular to periplasm | CD6168 Glucuronide [extracellular space] ⇌ CD6168 Glucuronide [periplasm] | several | - | - | -
Glucuronate transport in via proton symport CD6168 Glucuronide, periplasmatic | CD6168 Glucuronide [periplasm] + proton [periplasm] → CD6168 Glucuronide [cytosol] + proton [cytosol] | several | - | - | -
beta-glucuronidase reaction product export CD6168, periplasmatic | CD6168 [cytosol] → CD6168 [periplasm] | several | - | - | -
CD6168 diffusion extracellular to periplasm | CD6168 [extracellular space] ⇌ CD6168 [periplasm] | several | - | - | -
L-cysteinylglycine diffusion extracellular to periplasm | L-cysteinylglycine [extracellular space] ⇌ L-cysteinylglycine [periplasm] | several | - | - | -
L-cysteinylglycine transport via ABC system, periplasmatic | ATP [cytosol] + L-cysteinylglycine [periplasm] + Water [cytosol] → ADP [cytosol] + L-cysteinylglycine [cytosol] + proton [cytosol] + hydrogenphosphate [cytosol] | several | - | - | -
Chloramphenicol 3-Glucuronide diffusion extracellular to periplasm | Chloramphenicol 3-Glucuronide [extracellular space] ⇌ Chloramphenicol 3-Glucuronide [periplasm] | several | - | - | -
Glucuronate transport in via proton symport Chloramphenicol 3-Glucuronide, periplasmatic | Chloramphenicol 3-Glucuronide [periplasm] + proton [periplasm] → Chloramphenicol 3-Glucuronide [cytosol] + proton [cytosol] | several | - | - | -
beta-glucuronidase reaction product export Chloramphenicol, periplasmatic | Chloramphenicol [cytosol] → Chloramphenicol [periplasm] | several | - | - | -
Chloramphenicol diffusion extracellular to periplasm | Chloramphenicol [extracellular space] ⇌ Chloramphenicol [periplasm] | several | - | - | -
Cholate diffusion extracellular to periplasm | Cholate [extracellular space] ⇌ Cholate [periplasm] | several | - | - | -
Bile acid transport, cholate, periplasmatic | Cholate [periplasm] + proton [periplasm] ⇌ Cholate [cytosol] + proton [cytosol] | several | - | - | -
Choline diffusion extracellular to periplasm | Choline [extracellular space] ⇌ Choline [periplasm] | several | - | - | -
choline transport via proton symport, reversible, periplasmatic | Choline [periplasm] + proton [periplasm] ⇌ Choline [cytosol] + proton [cytosol] | several | - | - | -
Citrate diffusion extracellular to periplasm | Citrate [extracellular space] ⇌ Citrate [periplasm] | several | - | - | -
Citrate transport via succinate antiport, periplasmatic | Citrate [periplasm] + Succinate [cytosol] ⇌ Citrate [cytosol] + Succinate [periplasm] | several | - | - | -
succinate transport via proton symport (2 H), periplasmatic | 2 proton [periplasm] + Succinate [periplasm] → 2 proton [cytosol] + Succinate [cytosol] | several | - | - | -
Succinate transport via diffusion, periplasmatic | Succinate [cytosol] ⇌ Succinate [periplasm] | several | - | - | -
Succintate transport via proton symport (3 H), periplasmatic | 3 proton [periplasm] + Succinate [periplasm] → 3 proton [cytosol] + Succinate [cytosol] | several | - | - | -
Succinate diffusion extracellular to periplasm | Succinate [extracellular space] ⇌ Succinate [periplasm] | several | - | - | -
Carboxycelecoxib Glucuronide diffusion extracellular to periplasm | Carboxycelecoxib Glucuronide [extracellular space] ⇌ Carboxycelecoxib Glucuronide [periplasm] | several | - | - | -
Glucuronate transport in via proton symport Carboxycelecoxib Glucuronide, periplasmatic | Carboxycelecoxib Glucuronide [periplasm] + proton [periplasm] → Carboxycelecoxib Glucuronide [cytosol] + proton [cytosol] | several | - | - | -
beta-glucuronidase reaction product export Carboxycelecoxib, periplasmatic | Carboxycelecoxib [cytosol] → Carboxycelecoxib [periplasm] | several | - | - | -
Carboxycelecoxib diffusion extracellular to periplasm | Carboxycelecoxib [extracellular space] ⇌ Carboxycelecoxib [periplasm] | several | - | - | -
Celecoxib Glucuronide diffusion extracellular to periplasm | Celecoxib Glucuronide [extracellular space] ⇌ Celecoxib Glucuronide [periplasm] | several | - | - | -
Glucuronate transport in via proton symport Celecoxib Glucuronide, periplasmatic | Celecoxib Glucuronide [periplasm] + proton [periplasm] → Celecoxib Glucuronide [cytosol] + proton [cytosol] | several | - | - | -
beta-glucuronidase reaction product export Celecoxib, periplasmatic | Celecoxib [cytosol] → Celecoxib [periplasm] | several | - | - | -
Celecoxib diffusion extracellular to periplasm | Celecoxib [extracellular space] ⇌ Celecoxib [periplasm] | several | - | - | -
beta-glucuronidase reaction product export Clopidogrel Carboxylic Acid, periplasmatic | Clopidogrel Carboxylic Acid [cytosol] → Clopidogrel Carboxylic Acid [periplasm] | several | - | - | -
Clopidogrel Carboxylic Acid diffusion extracellular to periplasm | Clopidogrel Carboxylic Acid [extracellular space] ⇌ Clopidogrel Carboxylic Acid [periplasm] | several | - | - | -
Clopidogrel Acyl-Beta-D-Glucuronide diffusion extracellular to periplasm | Clopidogrel Acyl-Beta-D-Glucuronide [extracellular space] ⇌ Clopidogrel Acyl-Beta-D-Glucuronide [periplasm] | several | - | - | -
Glucuronate transport in via proton symport Clopidogrel Acyl-Beta-D-Glucuronide, periplasmatic | Clopidogrel Acyl-Beta-D-Glucuronide [periplasm] + proton [periplasm] → Clopidogrel Acyl-Beta-D-Glucuronide [cytosol] + proton [cytosol] | several | - | - | -
Chloride diffusion extracellular to periplasm | Chloride [extracellular space] ⇌ Chloride [periplasm] | several | - | - | -
Major Facilitator(MFS) TCDB:2.A.1.14.6, periplasmatic | Chloride [periplasm] ⇌ Chloride [cytosol] | several | - | - | -
carbon dioxide diffusion extracellular to periplasm | Carbon dioxide [extracellular space] ⇌ Carbon dioxide [periplasm] | several | - | - | -
CO2 Transporter via Diffusion, periplasmatic | Carbon dioxide [periplasm] ⇌ Carbon dioxide [cytosol] | several | - | - | -
Co2+ diffusion extracellular to periplasm | Co2+ [extracellular space] ⇌ Co2+ [periplasm] | several | - | - | -
cobalt transport in/out via permease (no H+), periplasmatic | Co2+ [cytosol] ⇌ Co2+ [periplasm] | several | - | - | -
L-Carnitine diffusion extracellular to periplasm | L-Carnitine [extracellular space] ⇌ L-Carnitine [periplasm] | several | - | - | -
Carnitine/butyrobetaine antiporter, periplasmatic | L-Carnitine [periplasm] + gamma-butyrobetaine [cytosol] ⇌ L-Carnitine [cytosol] + gamma-butyrobetaine [periplasm] | several | - | - | -
gamma-butyrobetaine diffusion extracellular to periplasm | gamma-butyrobetaine [extracellular space] ⇌ gamma-butyrobetaine [periplasm] | several | - | - | -
beta-glucuronidase reaction product export cerivastatin-M1, periplasmatic | cerivastatin-M1 [cytosol] → cerivastatin-M1 [periplasm] | several | - | - | -
cerivastatin-M1 diffusion extracellular to periplasm | cerivastatin-M1 [extracellular space] ⇌ cerivastatin-M1 [periplasm] | several | - | - | -
beta-glucuronidase reaction product export cerivastatin-M23, periplasmatic | cerivastatin-M23 [cytosol] → cerivastatin-M23 [periplasm] | several | - | - | -
cerivastatin-M23 diffusion extracellular to periplasm | cerivastatin-M23 [extracellular space] ⇌ cerivastatin-M23 [periplasm] | several | - | - | -
cytosine diffusion extracellular to periplasm | cytosine [extracellular space] ⇌ cytosine [periplasm] | several | - | - | -
cytosine transport in via proton symport, periplasmatic | cytosine [periplasm] + proton [periplasm] → cytosine [cytosol] + proton [cytosol] | several | - | - | -
crotonobetaine diffusion extracellular to periplasm | crotonobetaine [extracellular space] ⇌ crotonobetaine [periplasm] | several | - | - | -
Crotonobetaine transport, periplasmatic | crotonobetaine [cytosol] → crotonobetaine [periplasm] | several | - | - | -
Cu2+ diffusion extracellular to periplasm | Cu2+ [extracellular space] ⇌ Cu2+ [periplasm] | several | - | - | -
Copper transport via ABC system, periplasmatic | ATP [cytosol] + Cu2+ [periplasm] + Water [cytosol] → ADP [cytosol] + Cu2+ [cytosol] + proton [cytosol] + hydrogenphosphate [cytosol] | several | - | - | -
Copper export via ATPase, periplasmatic | ATP [cytosol] + Cu2+ [cytosol] + Water [cytosol] → ADP [cytosol] + Cu2+ [periplasm] + proton [cytosol] + hydrogenphosphate [cytosol] | several | - | - | -
cerivastatin-M1-glucuronide diffusion extracellular to periplasm | cerivastatin-M1-glucuronide [extracellular space] ⇌ cerivastatin-M1-glucuronide [periplasm] | several | - | - | -

Subsystem: Transport, periplasmatic